2702.299 (emmamglass/Gardnerella-Interactions): Nicotinate and nicotinamide metabolism
Organism: Gardnerella vaginalis
13 reactions and 16 genes.
The model file names no subsystems; reactions are grouped by the subsystem or pathway that their identifiers have in BiGG, VMH, KEGG or MetaCyc, so a group may be only a fragment of its pathway.
The model names genes by KEGG entries, such as lor:AYI71_03575. These are probably homologs, not this organism's own genes.

1. Rxnbwi-19.X (rxn38696_c), EC 2.7.1.23
   ATP + NAD <=> NADP + ADP + H+  (cytosol)
   Genes: lor:AYI71_03575

2. Quinolinate Synthase (rxn20661_c), EC 2.5.1.72
   Iminoaspartate + Glycerone-phosphate => Quinolinate + 2 H2O + Phosphate + H+  (cytosol)
   Genes: saga:M5M_19155

3. Nicotinate-Nucleotide:Pyrophosphate Phosphoribosyltransferase (Carboxylating) (rxn02402_c), EC 2.4.2.19
   H+ + PRPP + Quinolinate => CO2 + PPi + Nicotinate ribonucleotide  (cytosol)

4. Atp:Nicotinamide-Nucleotide Adenylyltransferase, Nucleus (rxn35310_c), EC 2.7.7.1, 2.7.7.18
   Nicotinate ribonucleotide + ATP => Deamido-NAD + PPi  (cytosol)
   Genes: smf:Smon_0517 or gdj:Gdia_1083 or clt:CM240_1495 or lmu:LBLM1_02790 or rsn:RSPO_m01153

5. Nad(+) Synthetase (rxn32216_c), EC 6.3.1.5, 6.3.5.1
   ATP + NH3 + Deamido-NAD => NAD + PPi + AMP + 2 H+  (cytosol)
   Genes: lrt:LRI_1653

6. Nicotinamide-D-ribonucleotide amidohydrolase (rxn01669_c), EC 3.5.1.42
   H2O + Nicotinamide ribonucleotide <=> NH3 + Nicotinate ribonucleotide  (cytosol)
   Genes: lrt:LRI_1395

7. Nicotinate Phosphoribosyltransferase (rxn31946_c), EC 2.4.2.11
   PPi + Nicotinate ribonucleotide <=> Niacin + PRPP  (cytosol)
   Genes: lsn:LSA_2p00230 or lru:HMPREF0538_21488 or aaxa:NCTC10138_01451

8. Nicotinamidase (rxn38280_c), EC 3.5.1.19, 3.5.1.4
   H2O + Nicotinamide <=> NH3 + Niacin  (cytosol)
   Genes: tep:TepRe1_1603 or top:TOPB45_0407

9. Nicotinate D-ribonucleotide phosphohydrolase (rxn02400_c), EC 3.1.3.5
   H2O + Nicotinate ribonucleotide => Nicotinate D-ribonucleoside + Phosphate  (cytosol)
   Genes: bana:BARAN1_0251

10. Atp:Nicotinamide-Nucleotide Adenylyltransferase, Nucleus (rxn35311_c), EC 2.7.7.1, 2.7.7.18
   Nicotinamide ribonucleotide + ATP <=> NAD + PPi  (cytosol)
   Genes: smf:Smon_0517 or gdj:Gdia_1083 or clt:CM240_1495 or lmu:LBLM1_02790 or rsn:RSPO_m01153

11. ATP:N-ribosylnicotinamide 5'-phosphotransferase (rxn01671_c), EC 2.7.1.22
   N-Ribosylnicotinamide + ATP <=> ADP + H+ + Nicotinamide ribonucleotide  (cytosol)
   Genes: smf:Smon_0517

12. Nicotinamide ribonucleotide phosphohydrolase (rxn30860_c), EC 3.1.3.5
   H2O + Nicotinamide ribonucleotide <=> Phosphate + N-Ribosylnicotinamide  (cytosol)
   Genes: bana:BARAN1_0251

13. N-ribosylnicotinamide ribohydrolase (rxn15165_c), EC 3.2.2.-, 3.2.2.1
   H2O + N-Ribosylnicotinamide => Nicotinamide + beta-D-Ribofuranose + H+  (cytosol)
   Genes: lfe:LAF_1704

Genes: smf:Smon_0517, gdj:Gdia_1083, clt:CM240_1495, lmu:LBLM1_02790, rsn:RSPO_m01153, lfe:LAF_1704, lor:AYI71_03575, lrt:LRI_1395, lsn:LSA_2p00230, lru:HMPREF0538_21488, aaxa:NCTC10138_01451, saga:M5M_19155, lrt:LRI_1653, tep:TepRe1_1603, top:TOPB45_0407, bana:BARAN1_0251